One subsystem of AGORA2 Acinetobacter baumannii MSP4 16, a genome-scale metabolic model of Acinetobacter baumannii MSP4 16, version 2.01: 16 reactions and 14 genes.

1. Deoxyribokinase, EC 2.7.1.15
   ATP + 2-deoxy-D-ribose -> 2-deoxy-D-ribose 5-phosphate(2-) + ADP + H+  (cytosol)
   Genes: G347_RS27545
   Rhea 30874; KEGG R02750; MetaNetX MNXR97781

2. Sedoheptulose 1,7-bisphosphate D-glyceraldehyde-3-phosphate-lyase, EC 4.1.2.13
   Sedoheptulose 1,7-bisphosphate <-> Dihydroxyacetone phosphate + D-Erythrose 4-phosphate  (cytosol)
   Genes: G347_RS28505
   MetaNetX MNXR2186

3. Transaldolase, EC 2.2.1.2
   Glyceraldehyde 3-phosphate + Sedoheptulose 7-phosphate <-> D-Erythrose 4-phosphate + D-Fructose 6-phosphate  (cytosol)
   Genes: 1278070.3.1535_41.peg
   KEGG R01827; MetaNetX MNXR104715

4. Transketolase, EC 2.2.1.1
   D-Erythrose 4-phosphate + D-xylulose 5-phosphate(2-) <-> D-Fructose 6-phosphate + Glyceraldehyde 3-phosphate  (cytosol)
   Genes: 1278070.3.1824_42.peg or 1278070.3.682_44.peg or 1278070.3.683_43.peg
   KEGG R01830; MetaNetX MNXR104869

5. 2-dehydro-3-deoxy-D-gluconate-6-phosphate, EC 4.1.2.14
   2-Dehydro-3-deoxy-D-gluconate 6-phosphate <-> Glyceraldehyde 3-phosphate + Pyruvate  (cytosol)
   Genes: 1278070.3.342_1.peg
   MetaNetX MNXR55318

6. Transketolase, EC 2.2.1.1
   alpha-D-Ribose 5-phosphate + D-xylulose 5-phosphate(2-) <-> Glyceraldehyde 3-phosphate + Sedoheptulose 7-phosphate  (cytosol)
   Genes: 1278070.3.1824_42.peg or 1278070.3.682_44.peg or 1278070.3.683_43.peg
   MetaNetX MNXR104868

7. Glucose dehydrogenase (ubiquinone-8 as acceptor), periplasmatic
   D-glucose [periplasm] + H2O [periplasm] + Ubiquinone-8 [cytosol] -> D-gluconate [periplasm] + H+ [periplasm] + Ubiquinol-8 [cytosol]

8. gluconokinase, EC 2.7.1.12
   ATP + D-gluconate -> 6-Phospho-D-gluconate + ADP + H+  (cytosol)
   Genes: G347_RS21120
   Rhea 19436; KEGG R01737; MetaNetX MNXR100390

9. 6-phosphogluconate dehydratase, EC 4.2.1.12
   6-Phospho-D-gluconate -> 2-Dehydro-3-deoxy-D-gluconate 6-phosphate + H2O  (cytosol)
   Genes: 1278070.3.341_2.peg
   MetaNetX MNXR1874

10. beta-D-Glucose:quinone 1-oxoreductase (menaquinone)
   beta D-glucose + Menaquinone 8 <-> Gluconolactone + Menaquinol 8  (cytosol)
   Genes: 1278070.3.1390_17.peg

11. beta-D-Glucose:quinone 1-oxoreductase (ubiquinone), irreversible
   beta D-glucose + Ubiquinone-8 -> Gluconolactone + Ubiquinol-8  (cytosol)
   Genes: 1278070.3.1390_17.peg

12. Phosphopentomutase, EC 5.4.2.-, 5.4.2.2, 5.4.2.7
   alpha-D-Ribose 1-phosphate <-> alpha-D-Ribose 5-phosphate  (cytosol)
   MetaNetX MNXR103115

13. Phosphoribosylpyrophosphate Synthetase, EC 2.7.6.1
   ATP + alpha-D-Ribose 5-phosphate <-> AMP + H+ + 5-Phospho-alpha-D-ribose 1-diphosphate  (cytosol)
   Genes: G347_RS29790 or G347_RS34300
   MetaNetX MNXR103215

14. Ribose-5-Phosphate Isomerase, EC 5.3.1.6
   alpha-D-Ribose 5-phosphate <-> D-ribulose 5-phosphate(2-)  (cytosol)
   Genes: 1278070.3.1666_39.peg
   MetaNetX MNXR104084

15. Ribulose 5-Phosphate 3-Epimerase, EC 5.1.3.1
   D-ribulose 5-phosphate(2-) <-> D-xylulose 5-phosphate(2-)  (cytosol)
   Genes: G347_RS33665
   KEGG R01529; MetaNetX MNXR104083

16. Ribokinase, EC 2.7.1.15
   ATP + D-ribose -> ADP + H+ + alpha-D-Ribose 5-phosphate  (cytosol)
   Genes: G347_RS27545
   MetaNetX MNXR103431

Genes: G347_RS27545, 1278070.3.342_1.peg, 1278070.3.341_2.peg, G347_RS28505, G347_RS21120, 1278070.3.1390_17.peg, G347_RS29790, G347_RS34300, G347_RS33665, 1278070.3.1666_39.peg, 1278070.3.1535_41.peg, 1278070.3.1824_42.peg, 1278070.3.682_44.peg, 1278070.3.683_43.peg

Subsystem: Pentose phosphate pathway